One subsystem of Model Exported from COBRA Toolbox (jensenlab/BacterAI), a genome-scale metabolic model of an organism or community that the file does not name: 15 reactions and 17 genes.
The model file names no subsystems; reactions are grouped by the subsystem or pathway that their identifiers have in BiGG, VMH, KEGG or MetaCyc, so a group may be only a fragment of its pathway.

- H2O + Phosphoenolpyruvate + D-Erythrose4-phosphate -> Phosphate + 2-Dehydro-3-deoxy-D-arabino-heptonate 7-phosphate in the cytosol. Phosphoenolpyruvate:D-erythrose-4-phosphate (EC 2.5.1.54), encoded by SMU_1836 and SMU_1837.
- 2-Dehydro-3-deoxy-D-arabino-heptonate 7-phosphate -> Phosphate + 5-Dehydroquinate in the cytosol. 2-Dehydro-3-deoxy-D-arabino-heptonate 7-phosphate phosphate-lyase (EC 4.2.3.4), encoded by SMU_779.
- 5-Dehydroquinate -> H2O + 3-Dehydroshikimate in the cytosol. 3-Dehydroquinate hydro-lyase (EC 4.2.1.10), encoded by SMU_777.
- NADPH + H+ + 3-Dehydroshikimate -> NADP + Shikimate in the cytosol. Shikimate:NADP+ 5-oxidoreductase (EC 1.1.1.25), encoded by SMU_778.
- ATP + Shikimate -> ADP + H+ + 3-phosphoshikimate in the cytosol. ATP:shikimate 3-phosphotransferase (EC 2.7.1.71), encoded by SMU_785.
- Phosphoenolpyruvate + 3-phosphoshikimate <-> Phosphate + 5-O-(1-Carboxyvinyl)-3-phosphoshikimate in the cytosol. Phosphoenolpyruvate:3-phosphoshikimate (EC 2.5.1.19), encoded by SMU_784.
- 5-O-(1-Carboxyvinyl)-3-phosphoshikimate -> Phosphate + Chorismate in the cytosol. 5-O-(1-Carboxyvinyl)-3-phosphoshikimate phosphate-lyase (EC 4.2.3.5), encoded by SMU_780.
- Ammonium + Chorismate -> H2O + Pyruvate + H+ + Anthranilate in the cytosol. Chorismate pyruvate-lyase (amino-accepting) (EC 4.1.3.27), encoded by SMU_532 and SMU_533.
- Anthranilate + PRPP -> PPi + H+ + N-5-phosphoribosyl-anthranilate in the cytosol. N-(5-Phospho-D-ribosyl)anthranilate:pyrophosphate (EC 2.4.2.18), encoded by SMU_534.
- N-5-phosphoribosyl-anthranilate -> 1-(2-carboxyphenylamino)-1-deoxyribulose 5-phosphate in the cytosol. N-(5-Phospho-beta-D-ribosyl)anthranilate ketol-isomerase (EC 5.3.1.24), encoded by SMU_536.
- H+ + 1-(2-carboxyphenylamino)-1-deoxyribulose 5-phosphate -> H2O + CO2 + Indoleglycerol phosphate in the cytosol. 1-(2-Carboxyphenylamino)-1-deoxy-D-ribulose-5-phosphate (EC 4.1.1.48), encoded by SMU_535.
- L-Glutamine + Chorismate -> Pyruvate + L-Glutamate + H+ + Anthranilate in the cytosol. Chorismate pyruvate-lyase (amino-accepting) (EC 4.1.3.27), encoded by SMU_532 and SMU_533.
- Chorismate -> Prephenate in the cytosol. Chorismate pyruvatemutase (EC 5.4.99.5), encoded by SMU_1291c or SMU_531.
- H+ + Prephenate -> H2O + CO2 + Phenylpyruvate in the cytosol. Prephenate hydro-lyase (decarboxylating) (EC 4.2.1.51), encoded by SMU_786.
- NAD + Prephenate -> NADH + CO2 + p-hydroxyphenylpyruvate in the cytosol. Prephenate:NAD+ oxidoreductase(decarboxylating) (EC 1.3.1.12), encoded by SMU_781.

Genes: SMU_532, SMU_533, SMU_534, SMU_786, SMU_780, SMU_1291c, SMU_531, SMU_781, SMU_1836, SMU_1837, SMU_785, SMU_778, SMU_779, SMU_777, SMU_784, SMU_535, SMU_536

Subsystem: Phenylalanine, tyrosine and tryptophan biosynthesis